Cardiolipin Biosynthesis CL(14:0/a-15:0/22:0/25:0) (SMP0221664)

Organism: Homo sapiens
Category: Metabolite Pathway / Metabolic

Reactions among these elements
1. Dihydroxyacetone phosphate + NADH => Glycerol 3-phosphate + NAD; enzyme: Glycerol-3-phosphate dehydrogenase [NAD(+)], cytoplasmic (GPD1)
2. CDP-DG(14:0/18:1(9Z)) + Glycerol 3-phosphate => PGP(14:0/18:1(9Z)) + Cytidine monophosphate; enzyme: CDP-diacylglycerol--glycerol-3-phosphate 3-phosphatidyltransferase, mitochondrial
3. Tetradecanoyl-CoA  + Glycerol 3-phosphate => Coenzyme A + LysoPA(14:0/0:0); enzyme: Glycerol-3-phosphate acyltransferase (GPAM), glycerol-3-phosphate acyltransferase
4. LysoPA(14:0/0:0) + Oleoyl-CoA => Coenzyme A + PA(14:0/18:1(9Z)); enzyme: 1-Acyl-sn-glycerol-3-phosphate acyltransferase epsilon

Proteins
Glycerol-3-phosphate dehydrogenase [NAD(+)], cytoplasmic (GPD1, P21695); 1-Acyl-sn-glycerol-3-phosphate acyltransferase epsilon (AGPAT5, Q9NUQ2); Phosphatidate cytidylyltransferase 2 (CDS2, O95674); CDP-diacylglycerol--glycerol-3-phosphate 3-phosphatidyltransferase, mitochondrial (PGS1, Q32NB8); Phosphatidylglycerophosphatase and protein-tyrosine phosphatase 1 (PTPMT1, Q8WUK0); Cardiolipin synthase (CRLS1, Q9UJA2); Glycerol-3-phosphate acyltransferase

Genes in the diagram
GPAM

Metabolites
CDP-DG(14:0/18:1(9Z)); Coenzyme A; Cytidine monophosphate; Cytidine triphosphate; Dihydroxyacetone phosphate; Glycerol 3-phosphate; Hydrogen Ion; LysoPA(14:0/0:0); NAD; NADH; Oleoyl-CoA; PA(14:0/18:1(9Z)); PG(16:0/16:0); PGP(14:0/18:1(9Z)); Phosphate; Pyrophosphate; Tetradecanoyl-CoA ; Water

Description
Cardiolipin (CL) is an important component of the inner mitochondrial membrane where it constitutes about 20% of the total lipid composition. It is essential for the optimal function of numerous enzymes that are involved in mitochondrial energy metabolism (Wikipedia). Cardiolipin biosynthesis occurs mainly in the mitochondria, but there also exists an alternative synthesis route for CDP-diacylglycerol that takes place in the endoplasmic reticulum. This second route may supplement this pathway. All membrane-localized enzymes are coloured dark green in the image. First, dihydroxyacetone phosphate (or glycerone phosphate) from glycolysis is used by the cytosolic enzyme glycerol-3-phosphate dehydrogenase [NAD(+)] to synthesize sn-glycerol 3-phosphate. Second, the mitochondrial outer membrane enzyme glycerol-3-phosphate acyltransferase esterifies an acyl-group to the sn-1 position of sn-glycerol 3-phosphate to form 1-acyl-sn-glycerol 3-phosphate (lysophosphatidic acid or LPA). Third, the enzyme 1-acyl-sn-glycerol-3-phosphate acyltransferase converts LPA into phosphatidic acid (PA or 1,2-diacyl-sn-glycerol 3-phosphate) by esterifying an acyl-group to the sn-2 position of the glycerol backbone. PA is then transferred to the inner mitochondrial membrane to continue cardiolipin synthesis. Fourth, magnesium-dependent phosphatidate cytidylyltransferase catalyzes the conversion of PA into CDP-diacylglycerol. Fifth, CDP-diacylglycerol--glycerol-3-phosphate 3-phosphatidyltransferase synthesizes phosphatidylglycerophosphate (PGP). Sixth, phosphatidylglycerophosphatase and protein-tyrosine phosphatase dephosphorylates PGP to form phosphatidylglycerol (PG). Last, cardiolipin synthase catalyzes the synthesis of cardiolipin by transferring a phosphatidyl group from a second CDP-diacylglycerol to PG. It requires a divalent metal cation cofactor.

References
PMID 16678169, PMID 21173190, PMID 22409430, PMID 18238778, PMID 16460752, PMID 24549054, PMID 7772607, PMID 14702039, PMID 17974005